Propanoate metabolism in Enterococcus gallinarum
Subsystem of 1353.8 (emmamglass/PATHGENN), a genome-scale metabolic model of Enterococcus gallinarum. It holds 8 reactions and 10 genes.
The model file names no subsystems; reactions are grouped by the subsystem or pathway that their identifiers have in BiGG, VMH, KEGG or MetaCyc, so a group may be only a fragment of its pathway.
The model names genes by KEGG entries, such as llm:llmg_0627. These are probably homologs, not this organism's own genes.

reaction | equation | compartment | EC | gene rule | PMID
ATP:propanoate adenyltransferase | Propionate + ATP → Propionyladenylate + PPi | cytosol | 6.2.1.1, 6.2.1.17 | llm:llmg_0627 | -
Propionyladenylate:Coa Propionyltransferase | CoA + Propionyladenylate ⇌ AMP + H+ + Propionyl-CoA | cytosol | 6.2.1.1, 6.2.1.17 | llm:llmg_0627 | -
2-Oxobutanoate formate lyase | CoA + 2-Oxobutyrate ⇌ Formate + Propionyl-CoA | cytosol | 2.3.1.-, 2.3.1.54 | ega:AL523_11015 | -
PTAALT-RXN | Phosphate + Propionyl-CoA ⇌ CoA + Propionyl phosphate | cytosol | 2.3.1.-, 2.3.1.222, 2.3.1.8 | ega:AL523_01030 | -
ATP:propanoate phosphotransferase | ATP + Propionate ⇌ Propionyl phosphate + ADP | cytosol | 2.7.2.1, 2.7.2.15 | achr:C2U31_11105 or ecas:ECBG_02292 or dar:Daro_2921 | -
Propane-1,2-diol:NAD+ oxidoreductase | 1,2-Propanediol + NAD ⇌ L-Lactaldehyde + NADH + H+ | cytosol | 1.1.1.77 | ega:AL523_00120 | -
2-Hydroxybutyrate:NAD+ oxidoreductase | 2-Hydroxybutyrate + NAD ⇌ NADH + H+ + 2-Oxobutyrate | cytosol | 1.1.1.27 | ecas:ECBG_03156 or ega:AL523_08920 | -
Glycerone-Phosphate Phosphate-Lyase (Methylglyoxal-Forming) | Glycerone-phosphate → Phosphate + 2-Oxopropanal | cytosol | 4.2.3.3 | ega:AL523_06780 | -